iYL1228 strain model KP12778: Glycerophospholipid Metabolism (part 1 of 2)
Organism: Klebsiella pneumoniae strain KP12778
197 reactions and 20 genes.

- Acetol cytosol + H+ + NADH -> (R)-Propane-1,2-diol + NAD+ in the cytosol. Aldose reductase (acetol), encoded by gldA [KPN_04241].
- Sn-Glycero-3-phosphocholine + H2O -> Choline C5H14NO + Glycerol 3-phosphate + H+ in the cytosol. Glycerophosphodiester phosphodiesterase (Glycerophosphocholine) (EC 3.1.4.2, 3.1.4.46), encoded by ugpQ [KPN_03809].
- Dodecanoyl-ACP (n-C12:0ACP) + Glycerol 3-phosphate -> 1-dodecanoyl-sn-glycerol 3-phosphate + Acyl carrier protein in the cytosol. Glycerol-3-phosphate acyltransferase (C12:0) (EC 2.3.1.15), encoded by plsB [KPN_04429].
- 1-dodecanoyl-sn-glycerol 3-phosphate + Dodecanoyl-ACP (n-C12:0ACP) -> Acyl carrier protein + 1,2-didodecanoyl-sn-glycerol 3-phosphate in the cytosol. 1-tetradecanoyl-sn-glycerol 3-phosphate O-acyltransferase (n-C12:0) (EC 2.3.1.51), encoded by plsC [KPN_03436].
- CTP C9H12N3O14P3 + H+ + 1,2-didodecanoyl-sn-glycerol 3-phosphate -> CDP-1,2-didodecanoylglycerol + Diphosphate in the cytosol. CDP-diacylglycerol synthetase (n-C12:0) (EC 2.7.7.41), encoded by cdsA [KPN_00188].
- CDP-1,2-didodecanoylglycerol + H2O -> CMP C9H12N3O8P + 2 H+ + 1,2-didodecanoyl-sn-glycerol 3-phosphate in the cytosol. CDP-Diacylglycerol pyrophostatase (n-C12:0) (EC 3.6.1.26), encoded by cdh [KPN_04007].
- H2O + 1,2-didodecanoyl-sn-glycerol 3-phosphate -> 1,2-Diacyl-sn-glycerol (didodecanoyl, n-C12:0) + Phosphate in the cytosol. Phosphatidate phosphatase (n-C12:0), encoded by pgpB [KPN_01274].
- 1,2-Diacyl-sn-glycerol (didodecanoyl, n-C12:0) + ATP C10H12N5O13P3 -> ADP C10H12N5O10P2 + H+ + 1,2-didodecanoyl-sn-glycerol 3-phosphate in the cytosol. Diacylglycerol kinase (n-C12:0), encoded by dgkA [KPN_04430].
- CDP-1,2-didodecanoylglycerol + Glycerol 3-phosphate -> CMP C9H12N3O8P + H+ + Phosphatidylglycerophosphate (didodecanoyl, n-C12:0) in the cytosol. Phosphatidylglycerol synthase (n-C12:0) (EC 2.7.8.5), encoded by pgsA [KPN_02410].
- H2O + Phosphatidylglycerophosphate (didodecanoyl, n-C12:0) -> Phosphatidylglycerol (didodecanoyl, n-C12:0) + Phosphate in the cytosol. Phosphatidylglycerol phosphate phosphatase (n-C14:0) (EC 3.1.3.27), encoded by pgpA [KPN_00370] or pgpB [KPN_01274].
- 2-Acyl-sn-glycero-3-phosphoethanolamine (n-C12:0) + Phosphatidylglycerol (didodecanoyl, n-C12:0) -> Acyl phosphatidylglycerol (n-C12:0) + Sn-Glycero-3-phosphoethanolamine in the cytosol. Lysophospholipase L2 (acyltransferase, 2-acyl-glycerophosphoethanolamine, n-C12:0), encoded by pldB [KPN_04321].
- Sn-Glycero-3-phosphoethanolamine + H2O -> Ethanolamine + Glycerol 3-phosphate + H+ in the cytosol. Glycerophosphodiester phosphodiesterase (Glycerophosphoethanolamine) (EC 3.1.4.2, 3.1.4.46), encoded by ugpQ [KPN_03809].
- Glycerol 3-phosphate + Myristoyl-ACP (n-C14:0ACP) -> 1-tetradecanoyl-sn-glycerol 3-phosphate + Acyl carrier protein in the cytosol. Glycerol-3-phosphate acyltransferase (C14:0) (EC 2.3.1.15), encoded by plsB [KPN_04429].
- 1-tetradecanoyl-sn-glycerol 3-phosphate + Myristoyl-ACP (n-C14:0ACP) -> Acyl carrier protein + 1,2-ditetradecanoyl-sn-glycerol 3-phosphate in the cytosol. 1-tetradecanoyl-sn-glycerol 3-phosphate O-acyltransferase (n-C14:0) (EC 2.3.1.51), encoded by plsC [KPN_03436].
- CTP C9H12N3O14P3 + H+ + 1,2-ditetradecanoyl-sn-glycerol 3-phosphate -> CDP-1,2-ditetradecanoylglycerol + Diphosphate in the cytosol. CDP-diacylglycerol synthetase (n-C14:0) (EC 2.7.7.41), encoded by cdsA [KPN_00188].
- CDP-1,2-ditetradecanoylglycerol + H2O -> CMP C9H12N3O8P + 2 H+ + 1,2-ditetradecanoyl-sn-glycerol 3-phosphate in the cytosol. CDP-Diacylglycerol pyrophostatase (n-C14:0) (EC 3.6.1.26), encoded by cdh [KPN_04007].
- H2O + 1,2-ditetradecanoyl-sn-glycerol 3-phosphate -> 1,2-Diacyl-sn-glycerol (ditetradecanoyl, n-C14:0) + Phosphate in the cytosol. Phosphatidate phosphatase (n-C14:0), encoded by pgpB [KPN_01274].
- 1,2-Diacyl-sn-glycerol (ditetradecanoyl, n-C14:0) + ATP C10H12N5O13P3 -> ADP C10H12N5O10P2 + H+ + 1,2-ditetradecanoyl-sn-glycerol 3-phosphate in the cytosol. Diacylglycerol kinase (n-C14:0), encoded by dgkA [KPN_04430].
- CDP-1,2-ditetradecanoylglycerol + Glycerol 3-phosphate -> CMP C9H12N3O8P + H+ + Phosphatidylglycerophosphate (ditetradecanoyl, n-C14:0) in the cytosol. Phosphatidylglycerol synthase (n-C14:0), encoded by pgsA [KPN_02410].
- H2O + Phosphatidylglycerophosphate (ditetradecanoyl, n-C14:0) -> Phosphatidylglycerol (ditetradecanoyl, n-C14:0) + Phosphate in the cytosol. Phosphatidylglycerol phosphate phosphatase (n-C14:0), encoded by pgpA [KPN_00370] or pgpB [KPN_01274].
- 2-Acyl-sn-glycero-3-phosphoethanolamine (n-C14:0) + Phosphatidylglycerol (ditetradecanoyl, n-C14:0) -> Acyl phosphatidylglycerol (n-C14:0) + Sn-Glycero-3-phosphoethanolamine in the cytosol. Lysophospholipase L2 (acyltransferase, 2-acyl-glycerophosphoethanolamine, n-C14:0), encoded by pldB [KPN_04321].
- 2-Acyl-sn-glycero-3-phosphoglycerol (n-C14:0) + Phosphatidylglycerol (ditetradecanoyl, n-C14:0) -> Acyl phosphatidylglycerol (n-C14:0) + Glycerophosphoglycerol in the cytosol. Lysophospholipase L2 (acyltransferase, 2-acyl-glycerophosphoglycerol, n-C14:0), encoded by pldB [KPN_04321].
- Glycerophosphoglycerol + H2O -> Glycerol 3-phosphate + Glycerol + H+ in the cytosol. Glycerophosphodiester phosphodiesterase (Glycerophosphoglycerol) (EC 3.1.4.46), encoded by ugpQ [KPN_03809].
- Glycerol 3-phosphate + Cis-tetradec-7-enoyl-[acyl-carrier protein] (n-C14:1) -> 1-tetradec-7-enoyl-sn-glycerol 3-phosphate + Acyl carrier protein in the cytosol. Glycerol-3-phosphate acyltransferase (C14:1) (EC 2.3.1.15), encoded by plsB [KPN_04429].
- 1-tetradec-7-enoyl-sn-glycerol 3-phosphate + Cis-tetradec-7-enoyl-[acyl-carrier protein] (n-C14:1) -> Acyl carrier protein + 1,2-ditetradec-7-enoyl-sn-glycerol 3-phosphate in the cytosol. 1-tetradec-7-enoyl-sn-glycerol 3-phosphate O-acyltransferase (n-C14:1) (EC 2.3.1.51), encoded by plsC [KPN_03436].
- CTP C9H12N3O14P3 + H+ + 1,2-ditetradec-7-enoyl-sn-glycerol 3-phosphate -> CDP-1,2-ditetradec-7-enoylglycerol + Diphosphate in the cytosol. CDP-diacylglycerol synthetase (n-C14:1) (EC 2.7.7.41), encoded by cdsA [KPN_00188].
- CDP-1,2-ditetradec-7-enoylglycerol + H2O -> CMP C9H12N3O8P + 2 H+ + 1,2-ditetradec-7-enoyl-sn-glycerol 3-phosphate in the cytosol. CDP-Diacylglycerol pyrophostatase (n-C14:1) (EC 3.6.1.26), encoded by cdh [KPN_04007].
- H2O + 1,2-ditetradec-7-enoyl-sn-glycerol 3-phosphate -> 1,2-Diacyl-sn-glycerol (ditetradec-7-enoyl, n-C14:1) + Phosphate in the cytosol. Phosphatidate phosphatase (n-C14:1), encoded by pgpB [KPN_01274].
- 1,2-Diacyl-sn-glycerol (ditetradec-7-enoyl, n-C14:1) + ATP C10H12N5O13P3 -> ADP C10H12N5O10P2 + H+ + 1,2-ditetradec-7-enoyl-sn-glycerol 3-phosphate in the cytosol. Diacylglycerol kinase (n-C14:1), encoded by dgkA [KPN_04430].
- CDP-1,2-ditetradec-7-enoylglycerol + Glycerol 3-phosphate -> CMP C9H12N3O8P + H+ + Phosphatidylglycerophosphate (ditetradec-7-enoyl, n-C14:1) in the cytosol. Phosphatidylglycerol synthase (n-C14:1), encoded by pgsA [KPN_02410].
- H2O + Phosphatidylglycerophosphate (ditetradec-7-enoyl, n-C14:1) -> Phosphatidylglycerol (ditetradec-7-enoyl, n-C14:1) + Phosphate in the cytosol. Phosphatidylglycerol phosphate phosphatase (n-C14:1), encoded by pgpA [KPN_00370] or pgpB [KPN_01274].
- 2-Acyl-sn-glycero-3-phosphoethanolamine (n-C14:1) + Phosphatidylglycerol (ditetradec-7-enoyl, n-C14:1) -> Acyl phosphatidylglycerol (n-C14:1) + Sn-Glycero-3-phosphoethanolamine in the cytosol. Lysophospholipase L2 (acyltransferase, 2-acyl-glycerophosphoethanolamine, n-C14:1), encoded by pldB [KPN_04321].
- 2-Acyl-sn-glycero-3-phosphoglycerol (n-C14:1) + Phosphatidylglycerol (ditetradec-7-enoyl, n-C14:1) -> Acyl phosphatidylglycerol (n-C14:1) + Glycerophosphoglycerol in the cytosol. Lysophospholipase L2 (acyltransferase, 2-acyl-glycerophosphoglycerol, n-C14:1), encoded by pldB [KPN_04321].
- CDP-1,2-ditetradec-7-enoylglycerol + L-Serine -> CMP C9H12N3O8P + H+ + Phosphatidylserine (ditetradec-7-enoyl, n-C14:1) in the cytosol. Phosphatidylserine syntase (n-C14:1), encoded by pssA [KPN_02908].
- H+ + Phosphatidylserine (ditetradec-7-enoyl, n-C14:1) -> CO2 + Phosphatidylethanolamine (ditetradec-7-enoyl, n-C14:1) in the cytosol. Phosphatidylserine decarboxylase (n-C14:1), encoded by psd [KPN_04557].
- Glycerol 3-phosphate + Palmitoyl-ACP (n-C16:0ACP) -> 1-hexadecanoyl-sn-glycerol 3-phosphate + Acyl carrier protein in the cytosol. Glycerol-3-phosphate acyltransferase (C16:0) (EC 2.3.1.15), encoded by plsB [KPN_04429].
- 1-hexadecanoyl-sn-glycerol 3-phosphate + Palmitoyl-ACP (n-C16:0ACP) -> Acyl carrier protein + 1,2-dihexadecanoyl-sn-glycerol 3-phosphate in the cytosol. 1-hexadecanoyl-sn-glycerol 3-phosphate O-acyltransferase (n-C16:0) (EC 2.3.1.51), encoded by plsC [KPN_03436].
- CTP C9H12N3O14P3 + H+ + 1,2-dihexadecanoyl-sn-glycerol 3-phosphate -> CDP-1,2-dihexadecanoylglycerol + Diphosphate in the cytosol. CDP-diacylglycerol synthetase (n-C16:0) (EC 2.7.7.41), encoded by cdsA [KPN_00188].
- CDP-1,2-dihexadecanoylglycerol + H2O -> CMP C9H12N3O8P + 2 H+ + 1,2-dihexadecanoyl-sn-glycerol 3-phosphate in the cytosol. CDP-Diacylglycerol pyrophostatase (n-C16:0) (EC 3.6.1.26), encoded by cdh [KPN_04007].
- H2O + 1,2-dihexadecanoyl-sn-glycerol 3-phosphate -> 1,2-Diacyl-sn-glycerol (dihexadecanoyl, n-C16:0) + Phosphate in the cytosol. Phosphatidate phosphatase (n-C16:0) (EC 3.1.3.4), encoded by pgpB [KPN_01274].
- 1,2-Diacyl-sn-glycerol (dihexadecanoyl, n-C16:0) + ATP C10H12N5O13P3 -> ADP C10H12N5O10P2 + H+ + 1,2-dihexadecanoyl-sn-glycerol 3-phosphate in the cytosol. Diacylglycerol kinase (n-C16:0) (EC 2.7.1.107), encoded by dgkA [KPN_04430].
- CDP-1,2-dihexadecanoylglycerol + Glycerol 3-phosphate -> CMP C9H12N3O8P + H+ + Phosphatidylglycerophosphate (dihexadecanoyl, n-C16:0) in the cytosol. Phosphatidylglycerol synthase (n-C16:0) (EC 2.7.8.5), encoded by pgsA [KPN_02410].
- H2O + Phosphatidylglycerophosphate (dihexadecanoyl, n-C16:0) -> Phosphatidylglycerol (dihexadecanoyl, n-C16:0) + Phosphate in the cytosol. Phosphatidylglycerol phosphate phosphatase (n-C16:0) (EC 3.1.3.27), encoded by pgpB [KPN_01274] or pgpA [KPN_00370].
- 2-Acyl-sn-glycero-3-phosphoethanolamine (n-C16:0) + Phosphatidylglycerol (dihexadecanoyl, n-C16:0) -> Acyl phosphatidylglycerol (n-C16:0) + Sn-Glycero-3-phosphoethanolamine in the cytosol. Lysophospholipase L2 (acyltransferase, 2-acyl-glycerophosphoethanolamine, n-C16:0), encoded by pldB [KPN_04321].
- 2-Acyl-sn-glycero-3-phosphoglycerol (n-C16:0) + Phosphatidylglycerol (dihexadecanoyl, n-C16:0) -> Acyl phosphatidylglycerol (n-C16:0) + Glycerophosphoglycerol in the cytosol. Lysophospholipase L2 (acyltransferase, 2-acyl-glycerophosphoglycerol, n-C16:0), encoded by pldB [KPN_04321].
- CDP-1,2-dihexadecanoylglycerol + L-Serine -> CMP C9H12N3O8P + H+ + Phosphatidylserine (dihexadecanoyl, n-C16:0) in the cytosol. Phosphatidylserine syntase (n-C16:0) (EC 2.7.8.8), encoded by pssA [KPN_02908].
- H+ + Phosphatidylserine (dihexadecanoyl, n-C16:0) -> CO2 + Phosphatidylethanolamine (dihexadecanoyl, n-C16:0) in the cytosol. Phosphatidylserine decarboxylase (n-C16:0) (EC 4.1.1.65), encoded by psd [KPN_04557].
- Glycerol 3-phosphate + Cis-hexadec-9-enoyl-[acyl-carrier protein] (n-C16:1) -> 1-hexadec-9-enoyl-sn-glycerol 3-phosphate + Acyl carrier protein in the cytosol. Glycerol-3-phosphate acyltransferase (C16:1) (EC 2.3.1.15), encoded by plsB [KPN_04429].
- 1-hexadec-9-enoyl-sn-glycerol 3-phosphate + Cis-hexadec-9-enoyl-[acyl-carrier protein] (n-C16:1) -> Acyl carrier protein + 1,2-dihexadec-9-enoyl-sn-glycerol 3-phosphate in the cytosol. 1-hexadec-7-enoyl-sn-glycerol 3-phosphate O-acyltransferase (n-C16:1) (EC 2.3.1.51), encoded by plsC [KPN_03436].
- CTP C9H12N3O14P3 + H+ + 1,2-dihexadec-9-enoyl-sn-glycerol 3-phosphate -> CDP-1,2-dihexadec-9-enoylglycerol + Diphosphate in the cytosol. CDP-diacylglycerol synthetase (n-C16:1) (EC 2.7.7.41), encoded by cdsA [KPN_00188].
- CDP-1,2-dihexadec-9-enoylglycerol + H2O -> CMP C9H12N3O8P + 2 H+ + 1,2-dihexadec-9-enoyl-sn-glycerol 3-phosphate in the cytosol. CDP-Diacylglycerol pyrophostatase (n-C16:1) (EC 3.6.1.26), encoded by cdh [KPN_04007].
- H2O + 1,2-dihexadec-9-enoyl-sn-glycerol 3-phosphate -> 1,2-Diacyl-sn-glycerol (dihexadec-9-enoyl, n-C16:1) + Phosphate in the cytosol. Phosphatidate phosphatase (n-C16:1), encoded by pgpB [KPN_01274].
- 1,2-Diacyl-sn-glycerol (dihexadec-9-enoyl, n-C16:1) + ATP C10H12N5O13P3 -> ADP C10H12N5O10P2 + H+ + 1,2-dihexadec-9-enoyl-sn-glycerol 3-phosphate in the cytosol. Diacylglycerol kinase (n-C16:1), encoded by dgkA [KPN_04430].
- CDP-1,2-dihexadec-9-enoylglycerol + Glycerol 3-phosphate -> CMP C9H12N3O8P + H+ + Phosphatidylglycerophosphate (dihexadec-9-enoyl, n-C16:1) in the cytosol. Phosphatidylglycerol synthase (n-C16:1) (EC 2.7.8.5), encoded by pgsA [KPN_02410].
- H2O + Phosphatidylglycerophosphate (dihexadec-9-enoyl, n-C16:1) -> Phosphatidylglycerol (dihexadec-9-enoyl, n-C16:1) + Phosphate in the cytosol. Phosphatidylglycerol phosphate phosphatase (n-C16:1) (EC 3.1.3.27), encoded by pgpB [KPN_01274] or pgpA [KPN_00370].
- 2 S-Adenosyl-L-methionine + Phosphatidylglycerol (dihexadec-9-enoyl, n-C16:1) -> 2 S-Adenosyl-L-homocysteine + Cyclopropane phosphatidylglycerol (dihexadec-9,10-cyclo-anoyl, n-C16:0 cyclo) + 2 H+ in the cytosol. Cyclopropane fatty acid synthase (Phosphatidylglycerol, n-C16:0) (EC 2.1.1.79), encoded by cfa [KPN_01999].
- 2-Acyl-sn-glycero-3-phosphoethanolamine (n-C16:1) + Phosphatidylglycerol (dihexadec-9-enoyl, n-C16:1) -> Acyl phosphatidylglycerol (n-C16:1) + Sn-Glycero-3-phosphoethanolamine in the cytosol. Lysophospholipase L2 (acyltransferase, 2-acyl-glycerophosphoethanolamine, n-C16:1), encoded by pldB [KPN_04321].
- 2-Acyl-sn-glycero-3-phosphoglycerol (n-C16:1) + Phosphatidylglycerol (dihexadec-9-enoyl, n-C16:1) -> Acyl phosphatidylglycerol (n-C16:1) + Glycerophosphoglycerol in the cytosol. Lysophospholipase L2 (acyltransferase, 2-acyl-glycerophosphoglycerol, n-C16:1), encoded by pldB [KPN_04321].
- CDP-1,2-dihexadec-9-enoylglycerol + L-Serine -> CMP C9H12N3O8P + H+ + Phosphatidylserine (dihexadec-9-enoyl, n-C16:1) in the cytosol. Phosphatidylserine syntase (n-C16:1) (EC 2.7.8.8), encoded by pssA [KPN_02908].
- H+ + Phosphatidylserine (dihexadec-9-enoyl, n-C16:1) -> CO2 + Phosphatidylethanolamine (dihexadec-9enoyl, n-C16:1) in the cytosol. Phosphatidylserine decarboxylase (n-C16:1) (EC 4.1.1.65), encoded by psd [KPN_04557].
- 2 S-Adenosyl-L-methionine + Phosphatidylethanolamine (dihexadec-9enoyl, n-C16:1) -> 2 S-Adenosyl-L-homocysteine + Cyclopropane phosphatidylethanolamine (dihexadec-9,10-cyclo-anoyl, n-C16:0 cyclo) + 2 H+ in the cytosol. Cyclopropane fatty acid synthase (Phosphatidylethanolamine, n-C16:0) (EC 2.1.1.79), encoded by cfa [KPN_01999].
- Glycerol 3-phosphate + Octadecanoyl-ACP (n-C18:0ACP) -> 1-octadecanoyl-sn-glycerol 3-phosphate + Acyl carrier protein in the cytosol. Glycerol-3-phosphate acyltransferase (C18:0) (EC 2.3.1.15), encoded by plsB [KPN_04429].
- 1-octadecanoyl-sn-glycerol 3-phosphate + Octadecanoyl-ACP (n-C18:0ACP) -> Acyl carrier protein + 1,2-dioctadecanoyl-sn-glycerol 3-phosphate in the cytosol. 1-octadecanoyl-sn-glycerol 3-phosphate O-acyltransferase (n-C18:0) (EC 2.3.1.51), encoded by plsC [KPN_03436].
- CTP C9H12N3O14P3 + H+ + 1,2-dioctadecanoyl-sn-glycerol 3-phosphate -> CDP-1,2-dioctadecanoylglycerol + Diphosphate in the cytosol. CDP-diacylglycerol synthetase (n-C18:0) (EC 2.7.7.41), encoded by cdsA [KPN_00188].
- CDP-1,2-dioctadecanoylglycerol + H2O -> CMP C9H12N3O8P + 2 H+ + 1,2-dioctadecanoyl-sn-glycerol 3-phosphate in the cytosol. CDP-Diacylglycerol pyrophostatase (n-C18:0) (EC 3.6.1.26), encoded by cdh [KPN_04007].
- H2O + 1,2-dioctadecanoyl-sn-glycerol 3-phosphate -> 1,2-Diacyl-sn-glycerol (dioctadecanoyl, n-C18:0) + Phosphate in the cytosol. Phosphatidate phosphatase (n-C18:0), encoded by pgpB [KPN_01274].
- 1,2-Diacyl-sn-glycerol (dioctadecanoyl, n-C18:0) + ATP C10H12N5O13P3 -> ADP C10H12N5O10P2 + H+ + 1,2-dioctadecanoyl-sn-glycerol 3-phosphate in the cytosol. Diacylglycerol kinase (n-C18:0), encoded by dgkA [KPN_04430].
- CDP-1,2-dioctadecanoylglycerol + Glycerol 3-phosphate -> CMP C9H12N3O8P + H+ + Phosphatidylglycerophosphate (dioctadecanoyl, n-C18:0) in the cytosol. Phosphatidylglycerol synthase (n-C18:0) (EC 2.7.8.5), encoded by pgsA [KPN_02410].
- H2O + Phosphatidylglycerophosphate (dioctadecanoyl, n-C18:0) -> Phosphatidylglycerol (dioctadecanoyl, n-C18:0) + Phosphate in the cytosol. Phosphatidylglycerol phosphate phosphatase (n-C18:0) (EC 3.1.3.27), encoded by pgpA [KPN_00370] or pgpB [KPN_01274].
- 2-Acyl-sn-glycero-3-phosphoethanolamine (n-C18:0) + Phosphatidylglycerol (dioctadecanoyl, n-C18:0) -> Acyl phosphatidylglycerol (n-C18:0) + Sn-Glycero-3-phosphoethanolamine in the cytosol. Lysophospholipase L2 (acyltransferase, 2-acyl-glycerophosphoethanolamine, n-C18:0), encoded by pldB [KPN_04321].
- 2-Acyl-sn-glycero-3-phosphoglycerol (n-C18:0) + Phosphatidylglycerol (dioctadecanoyl, n-C18:0) -> Acyl phosphatidylglycerol (n-C18:0) + Glycerophosphoglycerol in the cytosol. Lysophospholipase L2 (acyltransferase, 2-acyl-glycerophosphoglycerol, n-C18:0), encoded by pldB [KPN_04321].
- CDP-1,2-dioctadecanoylglycerol + L-Serine -> CMP C9H12N3O8P + H+ + Phosphatidylserine (dioctadecanoyl, n-C18:0) in the cytosol. Phosphatidylserine syntase (n-C18:0) (EC 2.7.8.8), encoded by pssA [KPN_02908].
- H+ + Phosphatidylserine (dioctadecanoyl, n-C18:0) -> CO2 + Phosphatidylethanolamine (dioctadecanoyl, n-C18:0) in the cytosol. Phosphatidylserine decarboxylase (n-C18:0) (EC 4.1.1.65), encoded by psd [KPN_04557].
- Glycerol 3-phosphate + Cis-octadec-11-enoyl-[acyl-carrier protein] (n-C18:1) -> 1-octadec-11-enoyl-sn-glycerol 3-phosphate + Acyl carrier protein in the cytosol. Glycerol-3-phosphate acyltransferase (C18:1) (EC 2.3.1.15), encoded by plsB [KPN_04429].
- 1-octadec-11-enoyl-sn-glycerol 3-phosphate + Cis-octadec-11-enoyl-[acyl-carrier protein] (n-C18:1) -> Acyl carrier protein + 1,2-dioctadec-11-enoyl-sn-glycerol 3-phosphate in the cytosol. 1-octadec-7-enoyl-sn-glycerol 3-phosphate O-acyltransferase (n-C18:1) (EC 2.3.1.51), encoded by plsC [KPN_03436].
- CTP C9H12N3O14P3 + H+ + 1,2-dioctadec-11-enoyl-sn-glycerol 3-phosphate -> CDP-1,2-dioctadec-11-enoylglycerol + Diphosphate in the cytosol. CDP-diacylglycerol synthetase (n-C18:1) (EC 2.7.7.41), encoded by cdsA [KPN_00188].
- CDP-1,2-dioctadec-11-enoylglycerol + H2O -> CMP C9H12N3O8P + 2 H+ + 1,2-dioctadec-11-enoyl-sn-glycerol 3-phosphate in the cytosol. CDP-Diacylglycerol pyrophostatase (n-C18:1) (EC 3.6.1.26), encoded by cdh [KPN_04007].
- H2O + 1,2-dioctadec-11-enoyl-sn-glycerol 3-phosphate -> 1,2-Diacyl-sn-glycerol (dioctadec-11-enoyl, n-C18:1) + Phosphate in the cytosol. Phosphatidate phosphatase (n-C18:1), encoded by pgpB [KPN_01274].
- 1,2-Diacyl-sn-glycerol (dioctadec-11-enoyl, n-C18:1) + ATP C10H12N5O13P3 -> ADP C10H12N5O10P2 + H+ + 1,2-dioctadec-11-enoyl-sn-glycerol 3-phosphate in the cytosol. Diacylglycerol kinase (n-C18:1), encoded by dgkA [KPN_04430].
- CDP-1,2-dioctadec-11-enoylglycerol + Glycerol 3-phosphate -> CMP C9H12N3O8P + H+ + Phosphatidylglycerophosphate (dioctadec-11-enoyl, n-C18:1) in the cytosol. Phosphatidylglycerol synthase (n-C18:1) (EC 2.7.8.5), encoded by pgsA [KPN_02410].
- H2O + Phosphatidylglycerophosphate (dioctadec-11-enoyl, n-C18:1) -> Phosphatidylglycerol (dioctadec-11-enoyl, n-C18:1) + Phosphate in the cytosol. Phosphatidylglycerol phosphate phosphatase (n-C18:1) (EC 3.1.3.27), encoded by pgpB [KPN_01274] or pgpA [KPN_00370].
- 2 S-Adenosyl-L-methionine + Phosphatidylglycerol (dioctadec-11-enoyl, n-C18:1) -> 2 S-Adenosyl-L-homocysteine + Cyclopropane phosphatidylglycerol (dioctadec-11,12-cyclo-anoyl, n-C18:0 cyclo) + 2 H+ in the cytosol. Cyclopropane fatty acid synthase (Phosphatidylglycerol, n-C18:0) (EC 2.1.1.79), encoded by cfa [KPN_01999].
- 2-Acyl-sn-glycero-3-phosphoethanolamine (n-C18:1) + Phosphatidylglycerol (dioctadec-11-enoyl, n-C18:1) -> Acyl phosphatidylglycerol (n-C18:1) + Sn-Glycero-3-phosphoethanolamine in the cytosol. Lysophospholipase L2 (acyltransferase, 2-acyl-glycerophosphoethanolamine, n-C18:1), encoded by pldB [KPN_04321].
- 2-Acyl-sn-glycero-3-phosphoglycerol (n-C18:1) + Phosphatidylglycerol (dioctadec-11-enoyl, n-C18:1) -> Acyl phosphatidylglycerol (n-C18:1) + Glycerophosphoglycerol in the cytosol. Lysophospholipase L2 (acyltransferase, 2-acyl-glycerophosphoglycerol, n-C18:1), encoded by pldB [KPN_04321].
- CDP-1,2-dioctadec-11-enoylglycerol + L-Serine -> CMP C9H12N3O8P + H+ + Phosphatidylserine (dioctadec-11-enoyl, n-C18:1) in the cytosol. Phosphatidylserine syntase (n-C18:1) (EC 2.7.8.8), encoded by pssA [KPN_02908].
- H+ + Phosphatidylserine (dioctadec-11-enoyl, n-C18:1) -> CO2 + Phosphatidylethanolamine (dioctadec-11-enoyl, n-C18:1) in the cytosol. Phosphatidylserine decarboxylase (n-C18:1) (EC 4.1.1.65), encoded by psd [KPN_04557].
- 2 S-Adenosyl-L-methionine + Phosphatidylethanolamine (dioctadec-11-enoyl, n-C18:1) -> 2 S-Adenosyl-L-homocysteine + Cyclopropane phosphatidylethanolamine (dioctadec-11,12-cyclo-anoyl, n-C18:0 cyclo) + 2 H+ in the cytosol. Cyclopropane fatty acid synthase (Phosphatidylethanolamine, n-C18:0) (EC 2.1.1.79), encoded by cfa [KPN_01999].
- CDP-1,2-ditetradecanoylglycerol + L-Serine -> CMP C9H12N3O8P + H+ + Phosphatidylserine (ditetradecanoyl, n-C14:0) in the cytosol. Phosphatidylserine syntase (n-C14:0), encoded by pssA [KPN_02908].
- H+ + Phosphatidylserine (ditetradecanoyl, n-C14:0) -> CO2 + Phosphatidylethanolamine (ditetradecanoyl, n-C14:0) in the cytosol. Phosphatidylserine decarboxylase (n-C14:0), encoded by psd [KPN_04557].
- 2-Acyl-sn-glycero-3-phosphoglycerol (n-C12:0) + Phosphatidylglycerol (didodecanoyl, n-C12:0) -> Acyl phosphatidylglycerol (n-C12:0) + Glycerophosphoglycerol in the cytosol. Lysophospholipase L2 (acyltransferase, 2-acyl-glycerophosphoglycerol, n-C12:0), encoded by pldB [KPN_04321].
- CDP-1,2-didodecanoylglycerol + L-Serine -> CMP C9H12N3O8P + H+ + Phosphatidylserine (didodecanoyl, n-C12:0) in the cytosol. Phosphatidylserine syntase (n-C12:0) (EC 2.7.8.8), encoded by pssA [KPN_02908].
- H+ + Phosphatidylserine (didodecanoyl, n-C12:0) -> CO2 + Phosphatidylethanolamine (didodecanoyl, n-C12:0) in the cytosol. Phosphatidylserine decarboxylase (n-C12:0) (EC 4.1.1.65), encoded by psd [KPN_04557].
- Sn-Glycero-3-phosphocholine + H2O -> Choline C5H14NO + Glycerol 3-phosphate + H+ in the periplasm. Glycerophosphodiester phosphodiesterase (Glycerophosphocholine) (EC 3.1.4.2, 3.1.4.46), encoded by glpQ [KPN_02645].
- Sn-Glycero-3-phosphoethanolamine + H2O -> Ethanolamine + Glycerol 3-phosphate + H+ in the periplasm. Glycerophosphodiester phosphodiesterase (Glycerophosphoethanolamine) (EC 3.1.4.2, 3.1.4.46), encoded by glpQ [KPN_02645].
- Glycerophosphoserine + H2O -> Glycerol 3-phosphate + H+ + L-Serine in the cytosol. Glycerophosphodiester phosphodiesterase (Glycerophosphoserine) (EC 3.1.4.46), encoded by ugpQ [KPN_03809].
- L-Serine + 5,6,7,8-Tetrahydrofolate <-> Glycine + H2O + 5,10-Methylenetetrahydrofolate in the cytosol. Glycine hydroxymethyltransferase, reversible (EC 2.1.2.1), encoded by glyA [KPN_02876].
- Glycerophosphoserine + H2O -> Glycerol 3-phosphate + H+ + L-Serine in the periplasm. Glycerophosphodiester phosphodiesterase (Glycerophosphoserine) (EC 3.1.4.46), encoded by glpQ [KPN_02645].
- Glycerophosphoglycerol + H2O -> Glycerol 3-phosphate + Glycerol + H+ in the periplasm. Glycerophosphodiester phosphodiesterase (Glycerophosphoglycerol) (EC 3.1.4.46), encoded by glpQ [KPN_02645].
- 2 Phosphatidylglycerol (didodecanoyl, n-C12:0) <-> Cardiolipin (tetradodecanoyl, n-C12:0) + Glycerol in the periplasm. Cardiolipin synthase (periplasmic, n-C12:0), encoded by ybhO [KPN_00817] or cls [KPN_02190].
- 2 Phosphatidylglycerol (ditetradecanoyl, n-C14:0) <-> Cardiolipin (tetratetradecanoyl, n-C14:0) + Glycerol in the periplasm. Cardiolipin synthase (periplasmic, n-C14:0), encoded by ybhO [KPN_00817] or cls [KPN_02190].